formate assimilation into 5,10-methylenetetrahydrofolate in an organism or community that the file does not name
Subsystem of Mergem of draft translated to metanetx (mergem v1.1.0) (natJimenez/eukaryo_methods), a genome-scale metabolic model of an organism or community that the file does not name. It holds 3 reactions and 6 genes.
The model file names no subsystems; reactions are grouped by the subsystem or pathway that their identifiers have in BiGG, VMH, KEGG or MetaCyc, so a group may be only a fragment of its pathway.

reaction | equation | compartment | EC | gene rule | PMID
formate:tetrahydropteroylpolyglutamate ligase | a tetrahydrofolate + ATP + formate ⇌ a 10-formyltetrahydrofolate + ADP + phosphate | cytosol | - | gp_EGV__NINE____FIVE____NINE____THREE____SIX______FOUR____SIX______ONE__ or gp_EGV__NINE____NINE____SEVEN____SIX____FIVE______FOUR____SIX______ONE__ | -
methenyltetrahydrofolate cyclohydrolase | a 5,10-methenyltetrahydrofolate + H2O ⇌ a 10-formyltetrahydrofolate + H+ | cytosol | - | gp_EGV__NINE____FIVE____NINE____THREE____SIX______FOUR____SIX______ONE__ or gp_EGW__ZERO____ONE____ZERO____ZERO____THREE______FOUR____SIX______ONE__ or gp_EGW__ZERO____NINE____NINE____SIX____TWO______FOUR____SIX______ONE__ or gp_EGW__ONE____ZERO____NINE____FIVE____ONE______FOUR____SIX______ONE__ or gp_EGV__NINE____TWO____ONE____EIGHT____NINE______FOUR____SIX______ONE__ or gp_EGV__NINE____NINE____SEVEN____SIX____FIVE______FOUR____SIX______ONE__ | -
methylenetetrahydrofolate dehydrogenase | a 5,10-methylenetetrahydrofolate + NADP+ ⇌ a 5,10-methenyltetrahydrofolate + NADPH | cytosol | - | gp_EGV__NINE____FIVE____NINE____THREE____SIX______FOUR____SIX______ONE__ or gp_EGW__ZERO____ONE____ZERO____ZERO____THREE______FOUR____SIX______ONE__ or gp_EGW__ZERO____NINE____NINE____SIX____TWO______FOUR____SIX______ONE__ or gp_EGW__ONE____ZERO____NINE____FIVE____ONE______FOUR____SIX______ONE__ or gp_EGV__NINE____NINE____SEVEN____SIX____FIVE______FOUR____SIX______ONE__ | -